Thiamine metabolism in Plesiomonas shigelloides
Subsystem of KBase model GCF_900087055.1, a genome-scale metabolic model of Plesiomonas shigelloides. It holds 5 reactions and 4 genes.
The model file names no subsystems; reactions are grouped by the subsystem or pathway that their identifiers have in BiGG, VMH, KEGG or MetaCyc, so a group may be only a fragment of its pathway.

reaction | equation | compartment | EC | gene rule | PMID
rxn02484_c0: ATP:4-amino-5-hydroxymethyl-2-methylpyrimidine 5-phosphotransferase | ATP + Toxopyrimidine <=> ADP + H+ + 4-Amino-5-phosphomethyl-2-methylpyrimidine | cytosol | 2.7.1.49 | NCTC7364_RS05960 | -
rxn03108_c0: ATP:4-amino-2-methyl-5-phosphomethylpyrimidine phosphotransferase | ATP + H+ + 4-Amino-5-phosphomethyl-2-methylpyrimidine <=> ADP + 4-Amino-2-methyl-5-diphosphomethylpyrimidine | cytosol | 2.7.4.7 | NCTC7364_RS05960 | -
rxn02305_c0: 2-methyl-4-amino-5-hydroxymethylpyrimidine-diphosphate:4-methyl-5-(2-phosphoethyl)-thiazole 2-methyl-4-aminopyridine-5-methenyltransferase | 4-Methyl-5--2-phosphoethyl-thiazole + 4-Amino-2-methyl-5-diphosphomethylpyrimidine <=> PPi + Thiamine phosphate | cytosol | 2.5.1.3 | NCTC7364_RS14925 | -
rxn00438_c0: ATP:thiamin-phosphate phosphotransferase | ATP + H+ + Thiamine phosphate <=> ADP + TPP | cytosol | 2.7.4.16 | NCTC7364_RS11210 | -
rxn03909_c0: 1-Deoxy-D-xylulose-5-phosphate pyruvate-lyase (carboxylating) | Pyruvate + H+ + Glyceraldehyde3-phosphate => CO2 + 1-deoxy-D-xylulose5-phosphate | cytosol | 2.2.1.7 | NCTC7364_RS11200 | -

Genes: NCTC7364_RS14925, NCTC7364_RS05960, NCTC7364_RS11200, NCTC7364_RS11210